One subsystem of EMBL GEMs Propionibacterium humerusii P08, a genome-scale metabolic model of Propionibacterium humerusii P08: 3 reactions and 4 genes.
The model file names no subsystems; reactions are grouped by the subsystem or pathway that their identifiers have in BiGG, VMH, KEGG or MetaCyc, so a group may be only a fragment of its pathway.

- ATP + CoA + Propionate (n-C3:0) → AMP + Propanoyl-CoA + Diphosphate in the cytosol. Acetyl-CoA synthase (propionate) (EC 6.2.1.17), encoded by WP_002527499.1.
- ATP + Bicarbonate + Propanoyl-CoA → ADP + H+ + (S)-Methylmalonyl-CoA + Phosphate in the cytosol. Propionyl-CoA carboxylase (EC 6.4.1.3), encoded by WP_002527044.1 and K6J76_RS10320.
- CoA + NAD+ + (S)-Methylmalonate semialdehyde → CO2 + NADH + Propanoyl-CoA in the cytosol. (S)-Methylmalonate semialdehyde:NAD+ oxidoreductase (CoA-propanoylating) (EC 1.2.1.27), encoded by K6J76_RS02415.

Subsystem: Propanoate metabolism